RNA polymerase - Klebsiella pneumoniae subsp. pneumoniae HS11286
KEGG pathway kpm03020
Organism: Klebsiella pneumoniae subsp. pneumoniae HS11286 (Prokaryotes > Bacteria > Enterobacteria > Klebsiella)
Projected from a reference pathway through KEGG orthologs, so not all of it need apply to this organism.
Class: Genetic Information Processing > Transcription

Genes:
KPHS_02010: DNA-directed RNA polymerase subunit beta [K03043; EC 2.7.7.6]
KPHS_02020: DNA-directed RNA polymerase subunit beta' [K03046; EC 2.7.7.6]
KPHS_48440: DNA-directed RNA polymerase subunit alpha [K03040; EC 2.7.7.6]
KPHS_51630: DNA-directed RNA polymerase subunit omega [K03060; EC 2.7.7.6]
